Lactobacillus plantarum 90sk (Tjmoutinho/Lactobacillus): Pyrimidine metabolism
Organism: Lactiplantibacillus plantarum
42 reactions and 43 genes.
The model file names no subsystems; reactions are grouped by the subsystem or pathway that their identifiers have in BiGG, VMH, KEGG or MetaCyc, so a group may be only a fragment of its pathway.

- ATP + CMP + H+ <-> ADP + CDP in the cytosol. ATP:CMP phosphotransferase (EC 2.7.4.14, 2.7.4.25), encoded by 1590__SBML_DOTKSBML_DOT__peg_._49.
- CDP + trdrd -> H2O + dCDP + trdox in the cytosol. 2'-Deoxycytidine diphosphate:oxidized-thioredoxin 2'-oxidoreductase (EC 1.17.4.1), encoded by (1590__SBML_DOTKSBML_DOT__peg_._1945 or 1590__SBML_DOTKSBML_DOT__peg_._3132) and (1590__SBML_DOTKSBML_DOT__peg_._2404 or 1590__SBML_DOTKSBML_DOT__peg_._3133) and (1590__SBML_DOTKSBML_DOT__peg_._2405 or 1590__SBML_DOTKSBML_DOT__peg_._3135).
- ATP + dCDP <-> ADP + dCTP in the cytosol. ATP:dCDP phosphotransferase (EC 2.7.4.6), encoded by 1590__SBML_DOTKSBML_DOT__peg_._1572.
- ATP + H+ + dCMP <-> ADP + dCDP in the cytosol. ATP:dCMP phosphotransferase (EC 2.7.4.14, 2.7.4.25), encoded by 1590__SBML_DOTKSBML_DOT__peg_._49.
- NADPH + H+ + trdox <-> NADP + trdrd in the cytosol. NADPH:oxidized-thioredoxin oxidoreductase (EC 1.6.4.5, 1.8.1.9), encoded by 1590__SBML_DOTKSBML_DOT__peg_._1883 or 1590__SBML_DOTKSBML_DOT__peg_._3274.
- CTP + trdrd -> H2O + dCTP + trdox in the cytosol. 2'-Deoxyuridine 5'-triphosphate:oxydized-thioredoxin 2'-oxidoreductase (EC 1.17.4.2), encoded by 1590__SBML_DOTKSBML_DOT__peg_._3130 or 1590__SBML_DOTKSBML_DOT__peg_._550.
- UTP + trdrd -> H2O + dUTP + trdox in the cytosol. 2'-Deoxyuridine 5'-triphosphate:oxydized-thioredoxin 2'-oxidoreductase (EC 1.17.4.2), encoded by 1590__SBML_DOTKSBML_DOT__peg_._3130 or 1590__SBML_DOTKSBML_DOT__peg_._550.
- ATP + dUDP <-> ADP + dUTP in the cytosol. ATP:dUDP phosphotransferase (EC 2.7.4.6), encoded by 1590__SBML_DOTKSBML_DOT__peg_._1572.
- H2O + dUTP -> PPi + 2 H+ + dUMP in the cytosol. dUTP nucleotidohydrolase (EC 3.6.1.19, 3.6.1.23), encoded by 1590__SBML_DOTKSBML_DOT__peg_._2482 or 1590__SBML_DOTKSBML_DOT__peg_._1839.
- ATP + Deoxyuridine <-> ADP + H+ + dUMP in the cytosol. ATP:deoxyuridine 5'-phosphotransferase (EC 2.7.1.21), encoded by 1590__SBML_DOTKSBML_DOT__peg_._1285.
- ATP + H+ + dUMP <-> ADP + dUDP in the cytosol. ATP:dUMP phosphotransferase (EC 2.7.4.4, 2.7.4.9), encoded by 1590__SBML_DOTKSBML_DOT__peg_._294.
- 5-10-Methylenetetrahydrofolate + dUMP -> dTMP + Dihydrofolate in the cytosol. 5,10-Methylenetetrahydrofolate:dUMP C-methyltransferase (EC 2.1.1.45), encoded by 1590__SBML_DOTKSBML_DOT__peg_._60.
- ATP + Thymidine <-> ADP + H+ + dTMP in the cytosol. ATP:thymidine 5'-phosphotransferase (EC 2.7.1.21), encoded by 1590__SBML_DOTKSBML_DOT__peg_._1285.
- ATP + H+ + dTMP <-> ADP + dTDP in the cytosol. ATP:dTMP phosphotransferase (EC 2.7.4.12, 2.7.4.13, 2.7.4.9), encoded by 1590__SBML_DOTKSBML_DOT__peg_._2390.
- ATP + dTDP <-> ADP + TTP in the cytosol. ATP:dTDP phosphotransferase (EC 2.7.4.6), encoded by 1590__SBML_DOTKSBML_DOT__peg_._1572.
- UDP + trdrd -> H2O + dUDP + trdox in the cytosol. 2'-Deoxyuridine 5'-diphosphate:oxidized-thioredoxin 2'-oxidoreductase (EC 1.17.4.1), encoded by (1590__SBML_DOTKSBML_DOT__peg_._1945 or 1590__SBML_DOTKSBML_DOT__peg_._3132) and (1590__SBML_DOTKSBML_DOT__peg_._2404 or 1590__SBML_DOTKSBML_DOT__peg_._3133) and (1590__SBML_DOTKSBML_DOT__peg_._2405 or 1590__SBML_DOTKSBML_DOT__peg_._3135).
- ATP + CDP <-> ADP + CTP in the cytosol. ATP:CDP phosphotransferase (EC 2.7.4.6), encoded by 1590__SBML_DOTKSBML_DOT__peg_._1572.
- ATP + NH3 + UTP <-> ADP + Phosphate + CTP + 2 H+ in the cytosol. UTP:ammonia ligase(ADP-forming) (EC 6.3.4.2), encoded by 1590__SBML_DOTKSBML_DOT__peg_._2265 or 1590__SBML_DOTKSBML_DOT__peg_._1140.
- H2O + H+ + dCMP -> NH3 + dUMP in the cytosol. dCMP aminohydrolase (EC 3.5.4.12), encoded by 1590__SBML_DOTKSBML_DOT__peg_._2657.
- PRPP + Orotate -> PPi + H+ + Orotidylic acid in the cytosol. Orotidine-5'-phosphate:diphosphate phospho-alpha-D-ribosyl-transferase (EC 2.4.2.10), encoded by 1590__SBML_DOTKSBML_DOT__peg_._1965 or 1590__SBML_DOTKSBML_DOT__peg_._1986.
- H+ + Orotidylic acid -> CO2 + UMP in the cytosol. orotidine-5'-phosphate carboxy-lyase (UMP-forming) (EC 4.1.1.23), encoded by 1590__SBML_DOTKSBML_DOT__peg_._1966.
- GTP + Uridine <-> GDP + H+ + UMP in the cytosol. GTP:uridine 5'-phosphotransferase (EC 2.7.1.48), encoded by 1590__SBML_DOTKSBML_DOT__peg_._342.
- ATP + H+ + UMP <-> ADP + UDP in the cytosol. ATP:UMP phosphotransferase (EC 2.7.4.14, 2.7.4.22, 2.7.4.4), encoded by 1590__SBML_DOTKSBML_DOT__peg_._899 or 1590__SBML_DOTKSBML_DOT__peg_._294.
- ATP + Uridine <-> ADP + H+ + UMP in the cytosol. ATP:uridine 5'-phosphotransferase (EC 2.7.1.48), encoded by 1590__SBML_DOTKSBML_DOT__peg_._342.
- ITP + Uridine <-> H+ + IDP + UMP in the cytosol. ITP:uridine 5'-phosphotransferase (EC 2.7.1.48), encoded by 1590__SBML_DOTKSBML_DOT__peg_._342.
- ITP + Cytidine <-> CMP + H+ + IDP in the cytosol. ITP:cytidine 5'-phosphotransferase (EC 2.7.1.48), encoded by 1590__SBML_DOTKSBML_DOT__peg_._49.
- H2O + S-Dihydroorotate <-> H+ + N-Carbamoyl-L-aspartate in the cytosol. (S)-Dihydroorotate amidohydrolase (EC 3.5.2.3), encoded by 1590__SBML_DOTKSBML_DOT__peg_._1970.
- GTP + Cytidine <-> GDP + CMP + H+ in the cytosol. GTP:cytidine 5'-phosphotransferase (EC 2.7.1.-, 2.7.1.48), encoded by 1590__SBML_DOTKSBML_DOT__peg_._342.
- H2O + 2',3'-Cyclic CMP -> H+ + 3'-CMP in the cytosol. 2',3'-Cyclic CMP 3'-nucleotidohydrolase (EC 3.1.4.16), encoded by 1590__SBML_DOTKSBML_DOT__peg_._1845.
- NAD + Hydrouracil <-> NADH + H+ + Uracil in the cytosol. 5,6-Dihydrouracil:NAD+ oxidoreductase (EC 1.3.1.1), encoded by 1590__SBML_DOTKSBML_DOT__peg_._2565.
- Uracil + ribose-5-phosphate -> H2O + Pseudouridine 5'-phosphate in the cytosol. uracil hydro-lyase (adding D-ribose 5-phosphate;pseudouridine-5'-phosphate-forming) (EC 3.2.-.-, 4.2.1.70), encoded by 1590__SBML_DOTKSBML_DOT__peg_._137 and 1590__SBML_DOTKSBML_DOT__peg_._3051 and 1590__SBML_DOTKSBML_DOT__peg_._44.
- Uracil + PRPP -> PPi + H+ + UMP in the cytosol. UMP:diphosphate phospho-alpha-D-ribosyltransferase (EC 2.4.2.9), encoded by (1590__SBML_DOTKSBML_DOT__peg_._136 or 1590__SBML_DOTKSBML_DOT__peg_._1972) and 1590__SBML_DOTKSBML_DOT__peg_._1280.
- H2O + 2',3'-Cyclic UMP -> H+ + 3'-UMP in the cytosol. 2',3'-Cyclic UMP 3'-nucleotidohydrolase (EC 3.1.4.16), encoded by 1590__SBML_DOTKSBML_DOT__peg_._1845.
- H2O + 2 ATP + L-Glutamine + H2CO3 -> 2 ADP + Phosphate + L-Glutamate + 2 H+ + Carbamoylphosphate in the cytosol. hydrogen-carbonate:L-glutamine amido-ligase (ADP-forming, carbamate-phosphorylating) (EC 6.3.5.5), encoded by (1590__SBML_DOTKSBML_DOT__peg_._134 or 1590__SBML_DOTKSBML_DOT__peg_._1968 or 1590__SBML_DOTKSBML_DOT__peg_._2239) and (1590__SBML_DOTKSBML_DOT__peg_._135 or 1590__SBML_DOTKSBML_DOT__peg_._1969 or 1590__SBML_DOTKSBML_DOT__peg_._2238).
- L-Aspartate + Carbamoylphosphate -> Phosphate + H+ + N-Carbamoyl-L-aspartate in the cytosol. Carbamoyl-phosphate:L-aspartate carbamoyltransferase (EC 2.1.3.2), encoded by 1590__SBML_DOTKSBML_DOT__peg_._1971.
- ATP + Cytidine <-> ADP + CMP + H+ in the cytosol. ATP:cytidine 5'-phosphotransferase (EC 2.7.1.-, 2.7.1.213, 2.7.1.48), encoded by 1590__SBML_DOTKSBML_DOT__peg_._342.
- H2O + H+ + Deoxycytidine -> NH3 + Deoxyuridine in the cytosol. Deoxycytidine aminohydrolase (EC 3.5.4.14, 3.5.4.5), encoded by 1590__SBML_DOTKSBML_DOT__peg_._306.
- H2O + H+ + Cytidine -> NH3 + Uridine in the cytosol. Cytidine aminohydrolase (EC 3.5.4.5), encoded by 1590__SBML_DOTKSBML_DOT__peg_._306.
- NAD + Dihydrothymine <-> NADH + H+ + Thymine in the cytosol. 5,6-Dihydrothymine:NAD+ oxidoreductase (EC 1.3.1.1), encoded by 1590__SBML_DOTKSBML_DOT__peg_._2565.
- ATP + UDP <-> ADP + UTP in the cytosol. ATP:UDP phosphotransferase (EC 2.7.4.6), encoded by 1590__SBML_DOTKSBML_DOT__peg_._1572.
- H2O + ATP + L-Glutamine + UTP -> ADP + Phosphate + L-Glutamate + CTP + 2 H+ in the cytosol. UTP:L-glutamine amido-ligase (ADP-forming) (EC 6.3.4.2), encoded by 1590__SBML_DOTKSBML_DOT__peg_._2265 or 1590__SBML_DOTKSBML_DOT__peg_._1140.
- UTP + Cytidine <-> UDP + CMP + H+ in the cytosol. UTP:cytidine 5'-phosphotransferase (EC 2.7.1.48), encoded by 1590__SBML_DOTKSBML_DOT__peg_._342.

Genes: 1590__SBML_DOTKSBML_DOT__peg_._49, 1590__SBML_DOTKSBML_DOT__peg_._1572, 1590__SBML_DOTKSBML_DOT__peg_._3130, 1590__SBML_DOTKSBML_DOT__peg_._550, 1590__SBML_DOTKSBML_DOT__peg_._1966, 1590__SBML_DOTKSBML_DOT__peg_._2657, 1590__SBML_DOTKSBML_DOT__peg_._1965, 1590__SBML_DOTKSBML_DOT__peg_._1986, 1590__SBML_DOTKSBML_DOT__peg_._1970, 1590__SBML_DOTKSBML_DOT__peg_._342, 1590__SBML_DOTKSBML_DOT__peg_._1845, 1590__SBML_DOTKSBML_DOT__peg_._1285, 1590__SBML_DOTKSBML_DOT__peg_._2565, 1590__SBML_DOTKSBML_DOT__peg_._137, 1590__SBML_DOTKSBML_DOT__peg_._3051, 1590__SBML_DOTKSBML_DOT__peg_._44, 1590__SBML_DOTKSBML_DOT__peg_._136, 1590__SBML_DOTKSBML_DOT__peg_._1972, 1590__SBML_DOTKSBML_DOT__peg_._1280, 1590__SBML_DOTKSBML_DOT__peg_._2265, 1590__SBML_DOTKSBML_DOT__peg_._1140, 1590__SBML_DOTKSBML_DOT__peg_._1971, 1590__SBML_DOTKSBML_DOT__peg_._134, 1590__SBML_DOTKSBML_DOT__peg_._1968, 1590__SBML_DOTKSBML_DOT__peg_._2239, 1590__SBML_DOTKSBML_DOT__peg_._135, 1590__SBML_DOTKSBML_DOT__peg_._1969, 1590__SBML_DOTKSBML_DOT__peg_._2238, 1590__SBML_DOTKSBML_DOT__peg_._294, 1590__SBML_DOTKSBML_DOT__peg_._306, 1590__SBML_DOTKSBML_DOT__peg_._1945, 1590__SBML_DOTKSBML_DOT__peg_._3132, 1590__SBML_DOTKSBML_DOT__peg_._2404, 1590__SBML_DOTKSBML_DOT__peg_._3133, 1590__SBML_DOTKSBML_DOT__peg_._2405, 1590__SBML_DOTKSBML_DOT__peg_._3135, 1590__SBML_DOTKSBML_DOT__peg_._899, 1590__SBML_DOTKSBML_DOT__peg_._2482, 1590__SBML_DOTKSBML_DOT__peg_._1839, 1590__SBML_DOTKSBML_DOT__peg_._2390, 1590__SBML_DOTKSBML_DOT__peg_._1883, 1590__SBML_DOTKSBML_DOT__peg_._3274, 1590__SBML_DOTKSBML_DOT__peg_._60